Biosynthesis of cofactors - Aminipila terrae
KEGG pathway amic01240
Organism: Aminipila terrae (Prokaryotes > Bacteria > Clostridia > Aminipila)
Derived from the reference map by orthology, which does not show that the pathway is active here.
Class: Pathway map

[Pyrimidine ribonucleotide biosynthesis, UMP => UDP/UTP,CDP/CTP (module M00052, complete in this genome)]
(1) UMP <=> UDP. ATP + UMP <=> ADP + UDP (R00158, EC 2.7.4.22). Catalysed by uridylate kinase: Ami3637_13310.
(2) UDP <=> UTP. ATP + UDP <=> ADP + UTP (R00156, EC 2.7.4.6). Catalysed by nucleoside-diphosphate kinase: Ami3637_04080.
(3) UTP => CTP. ATP + UTP + Ammonia <=> ADP + Orthophosphate + CTP (R00571, EC 6.3.4.2). Catalysed by CTP synthase: Ami3637_11785. Alternatively: ATP + UTP + L-Glutamine + H2O <=> ADP + Orthophosphate + CTP + L-Glutamate (R00573, EC 6.3.4.2). Catalysed by CTP synthase: Ami3637_11785.
(4) CTP <=> CDP. ATP + CDP <=> ADP + CTP (R00570, EC 2.7.4.6). Catalysed by nucleoside-diphosphate kinase: Ami3637_04080.

[Coenzyme A biosynthesis, pantothenate => CoA (module M00120, complete in this genome)]
(1) Pantothenate => D-4'-Phosphopantothenate. ATP + Pantothenate <=> ADP + D-4'-Phosphopantothenate (R03018, EC 2.7.1.33). Catalysed by type III pantothenate kinase: Ami3637_10560.
(2) D-4'-Phosphopantothenate => (R)-4'-Phosphopantothenoyl-L-cysteine. CTP + D-4'-Phosphopantothenate + L-Cysteine <=> CMP + Diphosphate + (R)-4'-Phosphopantothenoyl-L-cysteine (R04231, EC 6.3.2.5). Catalysed by phosphopantothenoylcysteine decarboxylase / phosphopantothenate---cysteine ligase: coaBC (Ami3637_08545).
(3) (R)-4'-Phosphopantothenoyl-L-cysteine => Pantetheine 4'-phosphate. (R)-4'-Phosphopantothenoyl-L-cysteine <=> Pantetheine 4'-phosphate + CO2 (R03269, EC 4.1.1.36). Catalysed by phosphopantothenoylcysteine decarboxylase / phosphopantothenate---cysteine ligase: coaBC.
(4) Pantetheine 4'-phosphate => Dephospho-CoA. ATP + Pantetheine 4'-phosphate <=> Diphosphate + Dephospho-CoA (R03035, EC 2.7.7.3). Catalysed by pantetheine-phosphate adenylyltransferase: coaD (Ami3637_16810).
(5) Dephospho-CoA => CoA. ATP + Dephospho-CoA <=> ADP + CoA (R00130, EC 2.7.1.24). Catalysed by dephospho-CoA kinase: Ami3637_15990.

[C1-unit interconversion, prokaryotes (module M00140, complete in this genome)]
(1) Tetrahydrofolate => 5,10-Methylenetetrahydrofolate. 5,10-Methylenetetrahydrofolate + Glycine + H2O <=> Tetrahydrofolate + L-Serine (R00945, EC 2.1.2.1). Catalysed by glycine hydroxymethyltransferase: Ami3637_07380.
(2) 5,10-Methylenetetrahydrofolate <=> 5,10-Methenyltetrahydrofolate. 5,10-Methylenetetrahydrofolate + NADP+ <=> 5,10-Methenyltetrahydrofolate + NADPH (R01220, EC 1.5.1.5). Catalysed by methylenetetrahydrofolate dehydrogenase (NADP+) / methenyltetrahydrofolate cyclohydrolase: Ami3637_03240.
(3) 5,10-Methenyltetrahydrofolate <=> 10-Formyltetrahydrofolate. 5,10-Methenyltetrahydrofolate + H2O <=> 10-Formyltetrahydrofolate + H+ (R01655, EC 3.5.4.9). Catalysed by methylenetetrahydrofolate dehydrogenase (NADP+) / methenyltetrahydrofolate cyclohydrolase: Ami3637_03240; methenyltetrahydrofolate cyclohydrolase: Ami3637_03245.
(4) 10-Formyltetrahydrofolate => Tetrahydrofolate. Tetrahydrofolate + Formate + ATP <=> ADP + Orthophosphate + 10-Formyltetrahydrofolate (R00943, EC 6.3.4.3). Catalysed by formate--tetrahydrofolate ligase: Ami3637_03250.

[Cobalamin biosynthesis, anaerobic, uroporphyrinogen III => sirohydrochlorin => cobyrinate a,c-diamide (module M00924, partly present)]
(1) Uroporphyrinogen III => Precorrin 2. 2 S-Adenosyl-L-methionine + Uroporphyrinogen III <=> 2 S-Adenosyl-L-homocysteine + Precorrin 2 (R03194, EC 2.1.1.107). Catalysed by uroporphyrinogen III methyltransferase / synthase: cobA (Ami3637_03195).
(2) Precorrin 2 => Sirohydrochlorin. Reaction R03947. No gene is listed for this step.
(3) Sirohydrochlorin => Cobalt-sirohydrochlorin. Sirohydrochlorin + Cobalt ion <=> Cobalt-sirohydrochlorin + 2 H+ (R05807, EC 4.99.1.3). Catalysed by sirohydrochlorin cobaltochelatase: Ami3637_03220.
(4) Cobalt-sirohydrochlorin => Cobalt-factor III. Cobalt-sirohydrochlorin + S-Adenosyl-L-methionine <=> Cobalt-factor III + S-Adenosyl-L-homocysteine (R05808, EC 2.1.1.151). Catalysed by precorrin-2/cobalt-factor-2 C20-methyltransferase: cobI (Ami3637_03215).
(5) Cobalt-factor III => Cobalt-precorrin 4. S-Adenosyl-L-methionine + Cobalt-factor III + Reduced acceptor <=> S-Adenosyl-L-homocysteine + Cobalt-precorrin 4 + Acceptor (R11580, EC 2.1.1.272). Catalysed by precorrin-3B C17-methyltransferase / cobalt-factor III methyltransferase: cobJ (Ami3637_15820).
(6) Cobalt-precorrin 4 => Cobalt-precorrin 5A. Cobalt-precorrin 4 + S-Adenosyl-L-methionine <=> Cobalt-precorrin 5A + S-Adenosyl-L-homocysteine (R05810, EC 2.1.1.271). Catalysed by precorrin-4/cobalt-precorrin-4 C11-methyltransferase: cobM (Ami3637_15815).
(7) Cobalt-precorrin 5A => Cobalt-precorrin 5B. Cobalt-precorrin 5A + H2O <=> Cobalt-precorrin 5B + Acetaldehyde (R07772, EC 3.7.1.12). Catalysed by cobalt-precorrin 5A hydrolase: Ami3637_15795.
(8) Cobalt-precorrin 5B => Cobalt-precorrin 6. Cobalt-precorrin 5B + S-Adenosyl-L-methionine <=> Cobalt-precorrin 6 + S-Adenosyl-L-homocysteine (R07773, EC 2.1.1.195). Catalysed by cobalt-precorrin-5B (C1)-methyltransferase: cbiD (Ami3637_15810).
(9) Cobalt-precorrin 6 => Cobalt-dihydro-precorrin 6. Cobalt-precorrin 6 + NADH + H+ <=> Cobalt-dihydro-precorrin 6 + NAD+ (R05812, EC 1.3.1.106). Catalysed by precorrin-6A/cobalt-precorrin-6A reductase: cobK (Ami3637_03205).
(10) Cobalt-dihydro-precorrin 6 => Cobalt-precorrin 7. Cobalt-dihydro-precorrin 6 + S-Adenosyl-L-methionine <=> Cobalt-precorrin 7 + S-Adenosyl-L-homocysteine + CO2 (R07774, EC 2.1.1.196). Catalysed by precorrin-6B C5,15-methyltransferase / cobalt-precorrin-6B C5,C15-methyltransferase: cbiE (Ami3637_15800).
(11) Cobalt-precorrin 7 => Cobalt-precorrin 8. Cobalt-precorrin 7 + S-Adenosyl-L-methionine <=> Cobalt-precorrin 8 + S-Adenosyl-L-homocysteine (R07775, EC 2.1.1.289). Catalysed by precorrin-6B C5,15-methyltransferase / cobalt-precorrin-6B C5,C15-methyltransferase: cbiE.
(12) Cobalt-precorrin 8 <=> Cobyrinate (R05814, EC 5.4.99.60). Catalysed by precorrin-8X/cobalt-precorrin-8 methylmutase: cbiC (Ami3637_15840).
(13) Cobyrinate => Cob(II)yrinate a,c diamide. Cobyrinate + 2 L-Glutamine + 2 ATP + 2 H2O <=> Cob(II)yrinate a,c diamide + 2 L-Glutamate + 2 ADP + 2 Orthophosphate (R05815, EC 6.3.5.11). Catalysed by cobyrinic acid a,c-diamide synthase: Ami3637_15805.

[Riboflavin biosynthesis, plants and bacteria, GTP => riboflavin/FMN/FAD (module M00125, partly present)]
(1) GTP => 2,5-Diamino-6-(5-phospho-D-ribosylamino)pyrimidin-4(3H)-one. GTP + 4 H2O <=> Formate + 2,5-Diamino-6-(5-phospho-D-ribosylamino)pyrimidin-4(3H)-one + 2 Orthophosphate (R00425, EC 3.5.4.25). Catalysed by 3,4-dihydroxy 2-butanone 4-phosphate synthase / GTP cyclohydrolase II: Ami3637_13500.
(2) 2,5-Diamino-6-(5-phospho-D-ribosylamino)pyrimidin-4(3H)-one => 5-Amino-6-(5'-phosphoribosylamino)uracil. 2,5-Diamino-6-(5-phospho-D-ribosylamino)pyrimidin-4(3H)-one + H2O <=> 5-Amino-6-(5'-phosphoribosylamino)uracil + Ammonia (R03459, EC 3.5.4.26). Catalysed by diaminohydroxyphosphoribosylaminopyrimidine deaminase / 5-amino-6-(5-phosphoribosylamino)uracil reductase: ribD (Ami3637_13490).
(3) 5-Amino-6-(5'-phosphoribosylamino)uracil => 5-Amino-6-(5'-phospho-D-ribitylamino)uracil. 5-Amino-6-(5'-phospho-D-ribitylamino)uracil + NADP+ <=> 5-Amino-6-(5'-phosphoribosylamino)uracil + NADPH + H+ (R03458, EC 1.1.1.193). Catalysed by diaminohydroxyphosphoribosylaminopyrimidine deaminase / 5-amino-6-(5-phosphoribosylamino)uracil reductase: ribD.
(4) 5-Amino-6-(5'-phospho-D-ribitylamino)uracil => 5-Amino-6-(1-D-ribitylamino)uracil. Reaction R07280. No gene is listed for this step.
(5) New starting compound: D-Ribulose 5-phosphate => L-3,4-Dihydroxybutan-2-one 4-phosphate. D-Ribulose 5-phosphate <=> L-3,4-Dihydroxybutan-2-one 4-phosphate + Formate (R07281, EC 4.1.99.12). Catalysed by 3,4-dihydroxy 2-butanone 4-phosphate synthase / GTP cyclohydrolase II: Ami3637_13500.
(6) 5-Amino-6-(1-D-ribitylamino)uracil + L-3,4-Dihydroxybutan-2-one 4-phosphate => 6,7-Dimethyl-8-(D-ribityl)lumazine. 5-Amino-6-(1-D-ribitylamino)uracil + L-3,4-Dihydroxybutan-2-one 4-phosphate <=> 6,7-Dimethyl-8-(D-ribityl)lumazine + 2 H2O + Orthophosphate (R04457, EC 2.5.1.78). Catalysed by 6,7-dimethyl-8-ribityllumazine synthase: Ami3637_13505.
(7) 6,7-Dimethyl-8-(D-ribityl)lumazine => Riboflavin. 2 6,7-Dimethyl-8-(D-ribityl)lumazine <=> Riboflavin + 5-Amino-6-(1-D-ribitylamino)uracil (R00066, EC 2.5.1.9). Catalysed by riboflavin synthase: Ami3637_13495.
(8) Riboflavin => FMN. ATP + Riboflavin <=> ADP + FMN (R00549, EC 2.7.1.26). Catalysed by riboflavin kinase / FMN adenylyltransferase: Ami3637_13420.
(9) FMN => FAD. ATP + FMN <=> Diphosphate + FAD (R00161, EC 2.7.7.2). Catalysed by riboflavin kinase / FMN adenylyltransferase: Ami3637_13420.

[Cobalamin biosynthesis, aerobic, uroporphyrinogen III => precorrin 2 => cobyrinate a,c-diamide (module M00925, partly present)]
(1) Uroporphyrinogen III => Precorrin 2. Reaction R03194 (cobA), as in step 1 of module M00924.
(2) Precorrin 2 => Precorrin 3A. S-Adenosyl-L-methionine + Precorrin 2 <=> S-Adenosyl-L-homocysteine + Precorrin 3A + H+ (R03948, EC 2.1.1.130). Catalysed by precorrin-2/cobalt-factor-2 C20-methyltransferase: cobI.
(3) Precorrin 3A => Precorrin 3B. Reaction R05217. No gene is listed for this step.
(4) Precorrin 3B => Precorrin 4. S-Adenosyl-L-methionine + Precorrin 3B <=> S-Adenosyl-L-homocysteine + Precorrin 4 (R05180, EC 2.1.1.131). Catalysed by precorrin-3B C17-methyltransferase / cobalt-factor III methyltransferase: cobJ.
(5) Precorrin 4 => Precorrin 5. S-Adenosyl-L-methionine + Precorrin 4 <=> S-Adenosyl-L-homocysteine + Precorrin 5 (R05181, EC 2.1.1.133). Catalysed by precorrin-4/cobalt-precorrin-4 C11-methyltransferase: cobM.
(6) Precorrin 5 => Precorrin 6X. Reaction R05219. No gene is listed for this step.
(7) Precorrin 6X => Precorrin 6Y. Precorrin 6Y + NADP+ <=> Precorrin 6X + NADPH + H+ (R05150, EC 1.3.1.54). Catalysed by precorrin-6A/cobalt-precorrin-6A reductase: cobK.
(8) Precorrin 6Y => Precorrin 8X. 2 S-Adenosyl-L-methionine + Precorrin 6Y <=> 2 S-Adenosyl-L-homocysteine + Precorrin 8X + CO2 (R05149, EC 2.1.1.132). Catalysed by precorrin-6B C5,15-methyltransferase / cobalt-precorrin-6B C5,C15-methyltransferase: cbiE.
(9) Precorrin 8X <=> Hydrogenobyrinate (R05177, EC 5.4.99.61). Catalysed by precorrin-8X/cobalt-precorrin-8 methylmutase: cbiC.
(10) Hydrogenobyrinate => Hydrogenobyrinate a,c diamide. Hydrogenobyrinate + 2 L-Glutamine + 2 ATP + 2 H2O <=> Hydrogenobyrinate a,c diamide + 2 Orthophosphate + 2 L-Glutamate + 2 ADP (R05224, EC 6.3.5.9). Catalysed by cobyrinic acid a,c-diamide synthase: Ami3637_15805.
(11) Hydrogenobyrinate a,c diamide => Cob(II)yrinate a,c diamide. Reaction R05227. No gene is listed for this step.

[Cobalamin biosynthesis, cobyrinate a,c-diamide => cobalamin (module M00122, partly present)]
(1) Cob(II)yrinate a,c diamide => Adenosyl cobyrinate a,c diamide. 2 ATP + 2 Cob(II)yrinate a,c diamide + [Reduced NADPH---hemoprotein reductase] <=> 2 Triphosphate + 2 Adenosyl cobyrinate a,c diamide + [Oxidized NADPH---hemoprotein reductase] (R12184, EC 2.5.1.17). Catalysed by cob(I)alamin adenosyltransferase: Ami3637_02605.
(2) Adenosyl cobyrinate a,c diamide => Adenosyl cobyrinate hexaamide. Adenosyl cobyrinate a,c diamide + 4 L-Glutamine + 4 ATP + 4 H2O <=> Adenosyl cobyrinate hexaamide + 4 L-Glutamate + 4 Orthophosphate + 4 ADP (R05225, EC 6.3.5.10). Catalysed by adenosylcobyric acid synthase: Ami3637_15835.
(3) Adenosyl cobyrinate hexaamide => Adenosyl cobinamide. Reaction R07302. No gene is listed for this step.
(4) Adenosyl cobinamide => Adenosyl cobinamide phosphate. Adenosyl cobinamide + ATP <=> Adenosyl cobinamide phosphate + ADP (R05221, EC 2.7.1.156). Catalysed by adenosylcobinamide kinase / adenosylcobinamide-phosphate guanylyltransferase: Ami3637_10395, Ami3637_10400. Alternatively: Adenosyl cobinamide + GTP <=> Adenosyl cobinamide phosphate + GDP (R06558, EC 2.7.1.156). Catalysed by adenosylcobinamide kinase / adenosylcobinamide-phosphate guanylyltransferase: Ami3637_10395, Ami3637_10400.
(5) Adenosyl cobinamide phosphate => Adenosine-GDP-cobinamide. Adenosyl cobinamide phosphate + GTP <=> Adenosine-GDP-cobinamide + Diphosphate (R05222, EC 2.7.7.62). Catalysed by adenosylcobinamide kinase / adenosylcobinamide-phosphate guanylyltransferase: Ami3637_10395, Ami3637_10400.
(6) New starting compound: Dimethylbenzimidazole => N1-(5-Phospho-alpha-D-ribosyl)-5,6-dimethylbenzimidazole. Reaction R04148. No gene is listed for this step.
(7) N1-(5-Phospho-alpha-D-ribosyl)-5,6-dimethylbenzimidazole => alpha-Ribazole. N1-(5-Phospho-alpha-D-ribosyl)-5,6-dimethylbenzimidazole + H2O <=> alpha-Ribazole + Orthophosphate (R04594, EC 3.1.3.73). Catalysed by alpha-ribazole phosphatase: Ami3637_10410.
(8) Adenosine-GDP-cobinamide + alpha-Ribazole => Cobamide coenzyme. Cobamide coenzyme + GMP <=> Adenosine-GDP-cobinamide + alpha-Ribazole (R05223, EC 2.7.8.26). Catalysed by adenosylcobinamide-GDP ribazoletransferase: Ami3637_10405.

[Heme biosynthesis, plants and bacteria, glutamate => heme (module M00121, partly present)]
(1) L-Glutamate => L-Glutamyl-tRNA(Glu). Reaction R05578. No gene is listed for this step.
(2) L-Glutamyl-tRNA(Glu) => (S)-4-Amino-5-oxopentanoate. L-Glutamyl-tRNA(Glu) + NADPH + H+ <=> (S)-4-Amino-5-oxopentanoate + tRNA(Glu) + NADP+ (R04109, EC 1.2.1.70). Catalysed by glutamyl-tRNA reductase: hemA (Ami3637_03210).
(3) (S)-4-Amino-5-oxopentanoate => 5-Aminolevulinate. 5-Aminolevulinate <=> (S)-4-Amino-5-oxopentanoate (R02272, EC 5.4.3.8). Catalysed by glutamate-1-semialdehyde 2,1-aminomutase: hemL (Ami3637_03230), Ami3637_16405.
(4) 5-Aminolevulinate => Porphobilinogen. 2 5-Aminolevulinate <=> Porphobilinogen + 2 H2O (R00036, EC 4.2.1.24). Catalysed by porphobilinogen synthase: hemB (Ami3637_03235).
(5) Porphobilinogen => Hydroxymethylbilane. 4 Porphobilinogen + H2O <=> Hydroxymethylbilane + 4 Ammonia (R00084, EC 2.5.1.61). Catalysed by hydroxymethylbilane synthase: hemC (Ami3637_03200).
(6) Hydroxymethylbilane => Uroporphyrinogen III. Hydroxymethylbilane <=> Uroporphyrinogen III + H2O (R03165, EC 4.2.1.75). Catalysed by uroporphyrinogen III methyltransferase / synthase: cobA.
(7) Uroporphyrinogen III => Coproporphyrinogen III. Uroporphyrinogen III <=> Coproporphyrinogen III + 4 CO2 (R03197, EC 4.1.1.37). Catalysed by uroporphyrinogen decarboxylase: Ami3637_11515.
(8) Coproporphyrinogen III => Protoporphyrinogen IX. Reaction R03220 or R06895. No gene is listed for this step.
(9) Protoporphyrinogen IX => Protoporphyrin. Reaction R03222 or R09489 or R12605. No gene is listed for this step.
(10) Protoporphyrin => Heme. Reaction R00310. No gene is listed for this step.

[Pimeloyl-ACP biosynthesis, BioC-BioH pathway, malonyl-ACP => pimeloyl-ACP (module M00572, partly present)]
(1) Malonyl-[acyl-carrier protein] => Malonyl-[acp] methyl ester. Reaction R09543. No gene is listed for this step.
(2) Malonyl-[acp] methyl ester => 3-Ketoglutaryl-[acp] methyl ester. Malonyl-[acp] methyl ester + Malonyl-[acyl-carrier protein] <=> 3-Ketoglutaryl-[acp] methyl ester + CO2 + Acyl-carrier protein (R10115, EC 2.3.1.179). Catalysed by 3-oxoacyl-[acyl-carrier-protein] synthase II: fabF (Ami3637_03500).
(3) 3-Ketoglutaryl-[acp] methyl ester => 3-Hydroxyglutaryl-[acp] methyl ester. 3-Ketoglutaryl-[acp] methyl ester + NADPH + H+ <=> 3-Hydroxyglutaryl-[acp] methyl ester + NADP+ (R10116, EC 1.1.1.100). Catalysed by 3-oxoacyl-[acyl-carrier protein] reductase: fabG (Ami3637_09280).
(4) 3-Hydroxyglutaryl-[acp] methyl ester => Enoylglutaryl-[acp] methyl ester. 3-Hydroxyglutaryl-[acp] methyl ester <=> Enoylglutaryl-[acp] methyl ester + H2O (R10117, EC 4.2.1.59). Catalysed by 3-hydroxyacyl-[acyl-carrier-protein] dehydratase: fabZ (Ami3637_09290).
(5) Enoylglutaryl-[acp] methyl ester => Glutaryl-[acp] methyl ester. Reaction R10118. No gene is listed for this step.
(6) Glutaryl-[acp] methyl ester => 3-Ketopimeloyl-[acp] methyl ester. Glutaryl-[acp] methyl ester + Malonyl-[acyl-carrier protein] <=> 3-Ketopimeloyl-[acp] methyl ester + CO2 + Acyl-carrier protein (R10119, EC 2.3.1.179). Catalysed by 3-oxoacyl-[acyl-carrier-protein] synthase II: fabF.
(7) 3-Ketopimeloyl-[acp] methyl ester => 3-Hydroxypimeloyl-[acp] methyl ester. 3-Ketopimeloyl-[acp] methyl ester + NADPH + H+ <=> 3-Hydroxypimeloyl-[acp] methyl ester + NADP+ (R10120, EC 1.1.1.100). Catalysed by 3-oxoacyl-[acyl-carrier protein] reductase: fabG.
(8) 3-Hydroxypimeloyl-[acp] methyl ester => Enoylpimeloyl-[acp] methyl ester. 3-Hydroxypimeloyl-[acp] methyl ester <=> Enoylpimeloyl-[acp] methyl ester + H2O (R10121, EC 4.2.1.59). Catalysed by 3-hydroxyacyl-[acyl-carrier-protein] dehydratase: fabZ.
(9) Enoylpimeloyl-[acp] methyl ester => Pimeloyl-[acyl-carrier protein] methyl ester. Reaction R10122. No gene is listed for this step.
(10) Pimeloyl-[acyl-carrier protein] methyl ester => Pimeloyl-[acyl-carrier protein]. Reaction R09725. No gene is listed for this step.

[De novo pyrimidine biosynthesis, glutamine (+ PRPP) => UMP (module M00051, partly present)]
(1) L-Glutamine => Carbamoyl phosphate. 2 ATP + L-Glutamine + HCO3- + H2O <=> 2 ADP + Orthophosphate + L-Glutamate + Carbamoyl phosphate (R00575, EC 6.3.5.5). Catalysed by carbamoyl-phosphate synthase large subunit: carB (Ami3637_11910); carbamoyl-phosphate synthase small subunit: carA (Ami3637_11905).
(2) Carbamoyl phosphate => N-Carbamoyl-L-aspartate. Reaction R01397. No gene is listed for this step.
(3) N-Carbamoyl-L-aspartate => (S)-Dihydroorotate. Reaction R01993. No gene is listed for this step.
(4) (S)-Dihydroorotate => Orotate. (S)-Dihydroorotate + NAD+ <=> Orotate + H+ + NADH (R01869, EC 1.3.1.14). Catalysed by dihydroorotate dehydrogenase electron transfer subunit: Ami3637_02355; dihydroorotate dehydrogenase (NAD+) catalytic subunit: Ami3637_02350.
(5) Orotate + 5-Phospho-alpha-D-ribose 1-diphosphate => Orotidine 5'-phosphate. Orotidine 5'-phosphate + Diphosphate <=> Orotate + 5-Phospho-alpha-D-ribose 1-diphosphate (R01870, EC 2.4.2.10). Catalysed by orotate phosphoribosyltransferase: pyrE (Ami3637_02310).
(6) Orotidine 5'-phosphate => UMP. Orotidine 5'-phosphate <=> UMP + CO2 (R00965, EC 4.1.1.23). Catalysed by orotidine-5'-phosphate decarboxylase: pyrF (Ami3637_02360).

[Pantothenate biosynthesis, valine/L-aspartate => pantothenate (module M00119, partly present)]
(1) L-Valine <=> 3-Methyl-2-oxobutanoic acid. L-Valine + 2-Oxoglutarate <=> 3-Methyl-2-oxobutanoic acid + L-Glutamate (R01214, EC 2.6.1.42). Catalysed by branched-chain amino acid aminotransferase: Ami3637_12740.
(2) 3-Methyl-2-oxobutanoic acid => 2-Dehydropantoate. 5,10-Methylenetetrahydrofolate + 3-Methyl-2-oxobutanoic acid + H2O <=> Tetrahydrofolate + 2-Dehydropantoate (R01226, EC 2.1.2.11). Catalysed by 3-methyl-2-oxobutanoate hydroxymethyltransferase: panB (Ami3637_03765).
(3) 2-Dehydropantoate => (R)-Pantoate. Reaction R02472. No gene is listed for this step.
(4) New starting compound: L-Aspartate => beta-Alanine. L-Aspartate <=> beta-Alanine + CO2 (R00489, EC 4.1.1.11). Catalysed by aspartate 1-decarboxylase: Ami3637_10315.
(5) (R)-Pantoate + beta-Alanine => Pantothenate. ATP + (R)-Pantoate + beta-Alanine <=> AMP + Diphosphate + Pantothenate (R02473, EC 6.3.2.1). Catalysed by pantoate--beta-alanine ligase: Ami3637_10195.

[Adenine ribonucleotide biosynthesis, IMP => ADP,ATP (module M00049, partly present)]
(1) IMP => N6-(1,2-Dicarboxyethyl)-AMP. Reaction R01135. No gene is listed for this step.
(2) N6-(1,2-Dicarboxyethyl)-AMP => AMP. N6-(1,2-Dicarboxyethyl)-AMP <=> Fumarate + AMP (R01083, EC 4.3.2.2). Catalysed by adenylosuccinate lyase: Ami3637_06795.
(3) AMP => ADP. ATP + AMP <=> 2 ADP (R00127, EC 2.7.4.3). Catalysed by adenylate kinase: Ami3637_05325.
(4) ADP => ATP. ATP + NDP <=> ADP + Nucleoside triphosphate (R00331, EC 2.7.4.6). Catalysed by nucleoside-diphosphate kinase: Ami3637_04080.

[Further reactions]
  Adenylyl-[sulfur-carrier protein] => Thiocarboxy-[sulfur-carrier protein]. [Enzyme]-S-sulfanylcysteine + Adenylyl-[sulfur-carrier protein] + Reduced acceptor <=> AMP + Thiocarboxy-[sulfur-carrier protein] + [Enzyme]-cysteine + Acceptor (R07461, EC 2.8.1.4). Catalysed by tRNA uracil 4-sulfurtransferase: thiI (Ami3637_13935).
  4-Amino-2-methyl-5-(phosphooxymethyl)pyrimidine => 4-Amino-5-hydroxymethyl-2-methylpyrimidine diphosphate. ATP + 4-Amino-2-methyl-5-(phosphooxymethyl)pyrimidine <=> ADP + 4-Amino-5-hydroxymethyl-2-methylpyrimidine diphosphate (R04509, EC 2.7.4.7). Catalysed by hydroxymethylpyrimidine/phosphomethylpyrimidine kinase: thiD (Ami3637_14375).
  Nicotinate D-ribonucleotide => Deamino-NAD+. ATP + Nicotinate D-ribonucleotide <=> Diphosphate + Deamino-NAD+ (R03005, EC 2.7.7.18). Catalysed by nicotinate-nucleotide adenylyltransferase: Ami3637_16055.
  Deamino-NAD+ => NAD+. ATP + Deamino-NAD+ + L-Glutamine + H2O <=> AMP + Diphosphate + NAD+ + L-Glutamate (R00257, EC 6.3.5.1). Catalysed by NAD+ synthase (glutamine-hydrolysing): Ami3637_06085.
  7,8-Dihydroneopterin => 6-(Hydroxymethyl)-7,8-dihydropterin. 7,8-Dihydroneopterin <=> Glycolaldehyde + 6-(Hydroxymethyl)-7,8-dihydropterin (R03504, EC 4.1.2.25). Catalysed by dihydroneopterin aldolase / 2-amino-4-hydroxy-6-hydroxymethyldihydropteridine diphosphokinase: folK (Ami3637_00965).
  6-(Hydroxymethyl)-7,8-dihydropterin => Dihydropteroate. 6-(Hydroxymethyl)-7,8-dihydropterin + 4-Aminobenzoate <=> Dihydropteroate + H2O (R03066, EC 2.5.1.15). Catalysed by dihydropteroate synthase: folP (Ami3637_00970).
  6-Hydroxymethyl-7,8-dihydropterin diphosphate => Dihydropteroate. 6-Hydroxymethyl-7,8-dihydropterin diphosphate + 4-Aminobenzoate <=> Diphosphate + Dihydropteroate (R03067, EC 2.5.1.15). Catalysed by dihydropteroate synthase: folP.
  Dihydropteroate => Dihydrofolate. ATP + Dihydropteroate + L-Glutamate <=> ADP + Orthophosphate + Dihydrofolate (R02237, EC 6.3.2.12, 6.3.2.17). Catalysed by dihydrofolate synthase / folylpolyglutamate synthase: Ami3637_03170, Ami3637_03175.
  Dihydrofolate <=> Tetrahydrofolate. Tetrahydrofolate + NAD+ <=> Dihydrofolate + NADH + H+ (R00936, EC 1.5.1.3). Catalysed by dihydrofolate reductase: Ami3637_10680.
  Dihydrofolate <=> Tetrahydrofolate. Tetrahydrofolate + NADP+ <=> Dihydrofolate + NADPH + H+ (R00939, EC 1.5.1.3). Catalysed by dihydrofolate reductase: Ami3637_10680.
  2-Oxo-3-hydroxy-4-phosphobutanoate <=> O-Phospho-4-hydroxy-L-threonine. O-Phospho-4-hydroxy-L-threonine + 2-Oxoglutarate <=> 2-Oxo-3-hydroxy-4-phosphobutanoate + L-Glutamate (R05085, EC 2.6.1.52). Catalysed by phosphoserine aminotransferase: serC (Ami3637_05885).
  Thiamine => Thiamin diphosphate. ATP + Thiamine <=> AMP + Thiamin diphosphate (R00619, EC 2.7.6.2). Catalysed by thiamine pyrophosphokinase: Ami3637_13470.
  7,8-Diaminononanoate => Dethiobiotin. ATP + 7,8-Diaminononanoate + CO2 <=> ADP + Orthophosphate + Dethiobiotin (R03182, EC 6.3.3.3). Catalysed by dethiobiotin synthetase: bioD (Ami3637_10840).
  Dethiobiotin => Biotin. Dethiobiotin + Sulfur donor + 2 S-Adenosyl-L-methionine + 2 e- + 2 H+ <=> Biotin + 2 L-Methionine + 2 5'-Deoxyadenosine (R01078, EC 2.8.1.6). Catalysed by biotin synthase: bioB (Ami3637_10845).
  GTP => (8S)-3',8-Cyclo-7,8-dihydroguanosine 5'-triphosphate. GTP + S-Adenosyl-L-methionine + Reduced acceptor <=> (8S)-3',8-Cyclo-7,8-dihydroguanosine 5'-triphosphate + 5'-Deoxyadenosine + L-Methionine + Acceptor (R09394, EC 4.1.99.22). Catalysed by GTP 3',8-cyclase: moaA (Ami3637_16925).
  (8S)-3',8-Cyclo-7,8-dihydroguanosine 5'-triphosphate => Precursor Z. (8S)-3',8-Cyclo-7,8-dihydroguanosine 5'-triphosphate + H2O <=> Precursor Z + Diphosphate (R11372, EC 4.6.1.17). Catalysed by cyclic pyranopterin monophosphate synthase: moaC (Ami3637_07745).
  8-Amino-7-(carboxyamino)nonanoate => Dethiobiotin. 8-Amino-7-(carboxyamino)nonanoate + ATP <=> Dethiobiotin + ADP + Orthophosphate (R12934, EC 6.3.3.3). Catalysed by dethiobiotin synthetase: bioD.
  D-Ribose 5-phosphate + D-Glyceraldehyde 3-phosphate + L-Glutamine => Pyridoxal phosphate. D-Ribose 5-phosphate + D-Glyceraldehyde 3-phosphate + L-Glutamine <=> Pyridoxal phosphate + L-Glutamate + 3 H2O + Orthophosphate (R10089, EC 4.3.3.6). Catalysed by pyridoxal 5'-phosphate synthase pdxS subunit: pdxS (Ami3637_12725); pyridoxal 5'-phosphate synthase pdxT subunit: pdxT (Ami3637_12730).
  GTP => 7,8-Dihydroneopterin 3'-triphosphate. GTP + H2O <=> 7,8-Dihydroneopterin 3'-triphosphate + Formate (R00424, EC 3.5.4.16). Catalysed by GTP cyclohydrolase IA: folE (Ami3637_00980).
  NAD+ => NADP+. ATP + NAD+ <=> ADP + NADP+ (R00104, EC 2.7.1.23). Catalysed by NAD+ kinase: Ami3637_01190.
  6-Hydroxymethyl-7,8-dihydropterin diphosphate => N-[(7,8-Dihydropterin-6-yl)methyl]-4-(beta-D-ribofuranosyl)aniline 5'-phosphate. 6-Hydroxymethyl-7,8-dihydropterin diphosphate + 4-(beta-D-Ribofuranosyl)aniline 5'-phosphate <=> N-[(7,8-Dihydropterin-6-yl)methyl]-4-(beta-D-ribofuranosyl)aniline 5'-phosphate + Diphosphate (R10339, EC 2.5.1.105). Catalysed by 7,8-dihydropterin-6-yl-methyl-4-(beta-D-ribofuranosyl)aminobenzene 5'-phosphate synthase: Ami3637_01455.
  Dihydrofolate <=> Folate. Dihydrofolate + NAD+ <=> Folate + NADH + H+ (R02235, EC 1.5.1.3). Catalysed by dihydrofolate reductase: Ami3637_10680.
  Folate => Tetrahydrofolate. Tetrahydrofolate + 2 NAD+ <=> Folate + 2 NADH + 2 H+ (R00937, EC 1.5.1.3). Catalysed by dihydrofolate reductase: Ami3637_10680.
  Tetrahydrofolate <=> THF-L-glutamate. ATP + Tetrahydrofolate + L-Glutamate <=> ADP + Orthophosphate + THF-L-glutamate (R00942, EC 6.3.2.17). Catalysed by dihydrofolate synthase / folylpolyglutamate synthase: Ami3637_03170, Ami3637_03175.
  Folate => Tetrahydrofolate. Tetrahydrofolate + 2 NADP+ <=> Folate + 2 NADPH + 2 H+ (R00940, EC 1.5.1.3). Catalysed by dihydrofolate reductase: Ami3637_10680.
  Dihydrofolate <=> Folate. Dihydrofolate + NADP+ <=> Folate + NADPH + H+ (R02236, EC 1.5.1.3). Catalysed by dihydrofolate reductase: Ami3637_10680.
  4-Amino-5-hydroxymethyl-2-methylpyrimidine => 4-Amino-2-methyl-5-(phosphooxymethyl)pyrimidine. ATP + 4-Amino-5-hydroxymethyl-2-methylpyrimidine <=> ADP + 4-Amino-2-methyl-5-(phosphooxymethyl)pyrimidine (R03471, EC 2.7.1.49). Catalysed by hydroxymethylpyrimidine/phosphomethylpyrimidine kinase: thiD.
  5-(2-Hydroxyethyl)-4-methylthiazole => 4-Methyl-5-(2-phosphooxyethyl)thiazole. ATP + 5-(2-Hydroxyethyl)-4-methylthiazole <=> ADP + 4-Methyl-5-(2-phosphooxyethyl)thiazole (R04448, EC 2.7.1.50). Catalysed by hydroxyethylthiazole kinase: thiM (Ami3637_14360).
  Enzyme N6-(dihydrolipoyl)lysine <=> Enzyme N6-(lipoyl)lysine. Enzyme N6-(dihydrolipoyl)lysine + NAD+ <=> Enzyme N6-(lipoyl)lysine + NADH + H+ (R07618, EC 1.8.1.4). Catalysed by dihydrolipoyl dehydrogenase: lpdA (Ami3637_00280).
  L-Methionine => S-Adenosyl-L-methionine. Orthophosphate + Diphosphate + S-Adenosyl-L-methionine <=> ATP + L-Methionine + H2O (R00177, EC 2.5.1.6). Catalysed by S-adenosylmethionine synthetase: Ami3637_09210.
  Nicotinamide => Nicotinate. Nicotinamide + H2O <=> Nicotinate + Ammonia (R01268, EC 3.5.1.19). Catalysed by nicotinamidase/pyrazinamidase: Ami3637_01680.
  Nicotinate => Nicotinate D-ribonucleotide. Nicotinate D-ribonucleotide + Diphosphate + ADP + Orthophosphate <=> Nicotinate + 5-Phospho-alpha-D-ribose 1-diphosphate + ATP + H2O + H+ (R01724, EC 6.3.4.21). Catalysed by nicotinate phosphoribosyltransferase: Ami3637_10965.
  Cob(I)alamin => Cobamide coenzyme. ATP + Cob(I)alamin <=> Triphosphate + Cobamide coenzyme (R01492, EC 2.5.1.154, 2.5.1.17). Catalysed by ethanolamine utilization cobalamin adenosyltransferase: Ami3637_00930, Ami3637_09580; cob(I)alamin adenosyltransferase: Ami3637_02605.
  L-Cysteine => [Enzyme]-S-sulfanylcysteine. [Enzyme]-cysteine + L-Cysteine <=> [Enzyme]-S-sulfanylcysteine + L-Alanine (R07460, EC 2.8.1.7). Catalysed by cysteine desulfurase: Ami3637_13930, nifS (Ami3637_16385).
  Octanoic acid => [Lipoyl-carrier protein E2]-N6-octanoyl-L-lysine. ATP + Octanoic acid + Lipoyl-carrier protein E2 <=> [Lipoyl-carrier protein E2]-N6-octanoyl-L-lysine + AMP + Diphosphate (R12429, EC 6.3.1.20). Catalysed by lipoate---protein ligase: Ami3637_00275.
  7,8-Dihydrobiopterin => Tetrahydrobiopterin. Tetrahydrobiopterin + NADP+ <=> 7,8-Dihydrobiopterin + NADPH + H+ (R11765, EC 1.5.1.3). Catalysed by dihydrofolate reductase: Ami3637_10680.
  THF-polyglutamate <=> THF-polyglutamate. ATP + THF-polyglutamate(n) + L-Glutamate <=> ADP + Orthophosphate + THF-polyglutamate(n+1) (R04241, EC 6.3.2.17). Catalysed by dihydrofolate synthase / folylpolyglutamate synthase: Ami3637_03170, Ami3637_03175.

[Modules complete in this genome]
  Pyrimidine ribonucleotide biosynthesis, UMP => UDP/UTP,CDP/CTP (M00052)
  C1-unit interconversion, prokaryotes (M00140)
  Coenzyme A biosynthesis, pantothenate => CoA (M00120)
  Pyridoxal phosphate biosynthesis, R5P + glyceraldehyde-3P + glutamine => pyridoxal-P (M00916)
